Transport, extracellular in an organism or community that the file does not name
Subsystem of model_w_kdg_ex (C-CoMP-STC/GEM-mit1002), a genome-scale metabolic model of an organism or community that the file does not name. It holds 20 reactions and 17 genes.
The model file names no subsystems; reactions are grouped by the subsystem or pathway that their identifiers have in BiGG, VMH, KEGG or MetaCyc, so a group may be only a fragment of its pathway.

1. Transport of succinate, extracellular, EC 2.A.56.-.-
   Succinate [extracellular space] + H+ [extracellular space] <=> Succinate [cytosol] + H+ [cytosol]
   Genes: pecpul1_TRAPT1

2. Na+/Proline-L symporter
   L-Proline [extracellular space] + Na+ [extracellular space] <=> L-Proline [cytosol] + Na+ [cytosol]
   Genes: putP or putP

3. calcium transport in/out via proton antiporter, EC 2.A.19.-.-
   Ca2+ [cytosol] + H+ [extracellular space] <=> Ca2+ [extracellular space] + H+ [cytosol]
   Genes: G_WP_014948348.1 and G_WP_049585898.1

4. Transport of thymidine, extracellular
   H+ [extracellular space] + Thymidine [extracellular space] <=> H+ [cytosol] + Thymidine [cytosol]
   Genes: G_WP_049585822.1

5. Ammonia transport via diffusion
   NH3 [extracellular space] <=> NH3 [cytosol]
   Genes: G_WP_049586704.1 and G_WP_014948004.1

6. potassium irreversible transport via proton symporter, EC 2.A.37.-.-
   H+ [extracellular space] + K+ [extracellular space] <=> H+ [cytosol] + K+ [cytosol]
   Genes: G_WP_014947725.1 or trkA

7. Transport of deoxyadenosine, extracellular
   H+ [extracellular space] + Deoxyadenosine [extracellular space] <=> H+ [cytosol] + Deoxyadenosine [cytosol]
   Genes: G_WP_049585822.1

8. Transport of deoxycytidine, extracellular
   H+ [extracellular space] + Deoxycytidine [extracellular space] <=> H+ [cytosol] + Deoxycytidine [cytosol]
   Genes: G_WP_014950809.1

9. Thiamine transporter
   H+ [extracellular space] + Thiamin [extracellular space] <=> H+ [cytosol] + Thiamin [cytosol]
   Genes: G_WP_014950772.1

10. Butyrate transport via proton symport, reversible
   H+ [extracellular space] + Butyrate [extracellular space] <=> H+ [cytosol] + Butyrate [cytosol]
   Genes: G_WP_049587759.1

11. L-lactate reversible transport via proton symport
   H+ [extracellular space] + L-Lactate [extracellular space] <=> H+ [cytosol] + L-Lactate [cytosol]
   Genes: G_WP_049586622.1

12. Guanosine ion-coupled transport
   H+ [extracellular space] + Guanosine [extracellular space] <=> H+ [cytosol] + Guanosine [cytosol]
   Genes: G_WP_049585822.1

13. phosphate transport in/out via three Na+ symporter, EC 2.A.58.-.-
   Phosphate [extracellular space] + 3 Na+ [extracellular space] => Phosphate [cytosol] + 3 Na+ [cytosol]
   Genes: G_WP_049586976.1 and G_WP_049588150.1

14. adenine transport in via proton symport
   H+ [extracellular space] + Adenine [extracellular space] <=> H+ [cytosol] + Adenine [cytosol]
   Genes: G_WP_049585822.1

15. glycine transport in via sodium symport (periplasm)
   Glycine [extracellular space] + Na+ [extracellular space] <=> Glycine [cytosol] + Na+ [cytosol]
   Genes: G_WP_014949007.1 or G_WP_014998704.1

16. H2Ot5
   H2O [extracellular space] <=> H2O [cytosol]

17. acetate reversible transport via proton symport, EC 2.A.1.13.-
   Acetate [extracellular space] + H+ [extracellular space] <=> Acetate [cytosol] + H+ [cytosol]

18. Methanol diffusion
   Methanol [extracellular space] <=> Methanol [cytosol]

19. nitric oxide transport via diffusion (extracellular to periplasm)
   NO [cytosol] <=> NO [extracellular space]

20. L-Valine:sodium symport
   L-Valine [extracellular space] + Na+ [extracellular space] => L-Valine [cytosol] + Na+ [cytosol]

Genes: pecpul1_TRAPT1, putP, G_WP_014948348.1, G_WP_049585898.1, G_WP_049585822.1, G_WP_049586704.1, G_WP_014948004.1, G_WP_014947725.1, trkA, G_WP_014950809.1, G_WP_014950772.1, G_WP_049587759.1, G_WP_049586622.1, G_WP_049586976.1, G_WP_049588150.1, G_WP_014949007.1, G_WP_014998704.1